Cardiolipin Biosynthesis CL(a-15:0/18:2(9Z,11Z)/i-20:0/i-24:0) (SMP0323905)

Organism: Mus musculus
Category: Metabolite Pathway / Metabolic

Summary:
Cardiolipin (CL) is an important component of the inner mitochondrial membrane where it constitutes about 20% of the total lipid composition. It is essential for the optimal function of numerous enzymes that are involved in mitochondrial energy metabolism (Wikipedia). Cardiolipin biosynthesis occurs mainly in the mitochondria, but there also exists an alternative synthesis route for CDP-diacylglycerol that takes place in the endoplasmic reticulum. This second route may supplement this pathway. All membrane-localized enzymes are coloured dark green in the image. First, dihydroxyacetone phosphate (or glycerone phosphate) from glycolysis is used by the cytosolic enzyme glycerol-3-phosphate dehydrogenase [NAD(+)] to synthesize sn-glycerol 3-phosphate. Second, the mitochondrial outer membrane enzyme glycerol-3-phosphate acyltransferase esterifies an acyl-group to the sn-1 position of sn-glycerol 3-phosphate to form 1-acyl-sn-glycerol 3-phosphate (lysophosphatidic acid or LPA). Third, the enzyme 1-acyl-sn-glycerol-3-phosphate acyltransferase converts LPA into phosphatidic acid (PA or 1,2-diacyl-sn-glycerol 3-phosphate) by esterifying an acyl-group to the sn-2 position of the glycerol backbone. PA is then transferred to the inner mitochondrial membrane to continue cardiolipin synthesis. Fourth, magnesium-dependent phosphatidate cytidylyltransferase catalyzes the conversion of PA into CDP-diacylglycerol. Fifth, CDP-diacylglycerol--glycerol-3-phosphate 3-phosphatidyltransferase synthesizes phosphatidylglycerophosphate (PGP). Sixth, phosphatidylglycerophosphatase and protein-tyrosine phosphatase dephosphorylates PGP to form phosphatidylglycerol (PG). Last, cardiolipin synthase catalyzes the synthesis of cardiolipin by transferring a phosphatidyl group from a second CDP-diacylglycerol to PG. It requires a divalent metal cation cofactor.

References:
PMID 3027100, PMID 3755721, PMID 3015943, PMID 1721057, PMID 16682971, PMID 16141072